One subsystem of Methanococcus_maripaludis_S2_SEED_model (marichards/methanococcus), a genome-scale metabolic model of Methanococcus maripaludis S2: 14 reactions and 15 genes.
The model file names no subsystems; reactions are grouped by the subsystem or pathway that their identifiers have in BiGG, VMH, KEGG or MetaCyc, so a group may be only a fragment of its pathway.

1. 2-Phospho-D-glycerate hydro-lyase, EC 4.2.1.11
   2-Phospho-D-glycerate ⇌ Phosphoenolpyruvate + H2O  (cytosol_0)
   Genes: kb|g.575.peg.396

2. ATP:pyruvate O2-phosphotransferase, EC 2.7.1.40
   Pyruvate + ATP ⇌ Phosphoenolpyruvate + ADP  (cytosol_0)
   Genes: kb|g.575.peg.1605

3. pyruvate:thiamin diphosphate acetaldehydetransferase, EC 2.2.1.6
   Pyruvate + H+ + TPP → 2-Hydroxyethyl-ThPP + CO2  (cytosol_0)
   Genes: kb|g.575.peg.651 and kb|g.575.peg.650

4. Acetate:CoA ligase (AMP-forming), EC 6.2.1.1
   CoA + ATP + H+ + Acetate → Acetyl-CoA + AMP + PPi  (cytosol_0)
   Genes: kb|g.575.peg.148

5. Ethanol:NAD+ oxidoreductase, EC 1.1.1.1
   NAD + Ethanol ⇌ Acetaldehyde + NADH + H+  (cytosol_0)
   Genes: kb|g.575.peg.802

6. 2-Phospho-D-glycerate 2,3-phosphomutase, EC 5.4.2.4
   2-Phospho-D-glycerate ⇌ 3-Phosphoglycerate  (cytosol_0)
   Genes: kb|g.575.peg.598 or kb|g.575.peg.1439 or kb|g.575.peg.112

7. ATP:3-phospho-D-glycerate 1-phosphotransferase, EC 2.7.2.3
   3-Phosphoglycerate + ATP + H+ ⇌ ADP + 1,3-Bisphospho-D-glycerate  (cytosol_0)
   Genes: kb|g.575.peg.1532

8. D-Glyceraldehyde-3-phosphate:NADP+ oxidoreductase(phosphorylating), EC 1.2.1.13
   1,3-Bisphospho-D-glycerate + NADPH → Glyceraldehyde3-phosphate + NADP + Phosphate  (cytosol_0)
   Genes: kb|g.575.peg.325

9. D-glyceraldehyde-3-phosphate:ferredoxin oxidoreductase, EC 1.2.7.5, 1.2.7.6
   Glyceraldehyde3-phosphate + H2O + Oxidizedferredoxin → 3-Phosphoglycerate + 3 H+ + Reducedferredoxin  (cytosol_0)
   Genes: kb|g.575.peg.945

10. D-Glyceraldehyde-3-phosphate:NAD+ oxidoreductase(phosphorylating), EC 1.2.1.13
   Glyceraldehyde3-phosphate + NADP + Phosphate ⇌ 1,3-Bisphospho-D-glycerate + NADPH  (cytosol_0)
   Genes: kb|g.575.peg.325

11. D-Glyceraldehyde-3-phosphate ketol-isomerase, EC 5.3.1.1
   Glyceraldehyde3-phosphate ⇌ Glycerone-phosphate  (cytosol_0)
   Genes: kb|g.575.peg.687

12. alpha-D-Glucose 6-phosphate ketol-isomerase, EC 5.1.3.15
   D-glucose-6-phosphate ⇌ beta-D-Glucose 6-phosphate  (cytosol_0)
   Genes: kb|g.575.peg.1295

13. beta-D-Glucose 6-phosphate ketol-isomerase, EC 5.3.1.9
   beta-D-Glucose 6-phosphate ⇌ D-fructose-6-phosphate  (cytosol_0)
   Genes: kb|g.575.peg.1295

14. Acetate:CoA ligase (ADP-forming), EC 6.2.1.13
   CoA + ATP + Acetate → Acetyl-CoA + ADP + Phosphate  (cytosol_0)
   Genes: kb|g.575.peg.253

Genes: kb|g.575.peg.396, kb|g.575.peg.945, kb|g.575.peg.1295, kb|g.575.peg.325, kb|g.575.peg.651, kb|g.575.peg.650, kb|g.575.peg.148, kb|g.575.peg.802, kb|g.575.peg.598, kb|g.575.peg.1439, kb|g.575.peg.112, kb|g.575.peg.1605, kb|g.575.peg.1532, kb|g.575.peg.687, kb|g.575.peg.253

Subsystem: Glycolysis / Gluconeogenesis